Ascorbate and aldarate metabolism in Propionibacterium acnes TypeIA2 P.acn33
Subsystem of Path2Models BMID000000141936, a genome-scale metabolic model of Propionibacterium acnes TypeIA2 P.acn33. It holds 7 reactions and 13 genes.
The model assigns no subsystems; reactions are grouped by the KEGG pathway of their KEGG reaction, so a group may be only a fragment of its pathway. Arrows are two-way because the pipeline did not curate directions.

1. L-ribulose-5-phosphate 4-epimerase (MNXR4588_i), EC 5.1.3.4
   D-xylulose 5-phosphate(2-) <-> L-ribulose 5-phosphate(2-)  (intracellular)
   Genes: TIA2EST2_04315 or TIA2EST2_11320 or MetaCyc_GJX4_853_MONOMER or MetaCyc_GJX4_2261_MONOMER
   KEGG R05850

2. L-ribulose-5-phosphate 3-epimerase (MNXR5347_i), EC 5.-.-.-, 5.1.3.1, 5.1.3.22
   L-xylulose 5-phosphate(2-) <-> L-ribulose 5-phosphate(2-)  (intracellular)
   Genes: TIA2EST2_04310 or MetaCyc_GJX4_852_MONOMER
   KEGG R03244

3. R07671 (MNXR60472_i), EC 2.7.1.69
   ascorbate + Protein N(pi)-phospho-L-histidine <-> Protein histidine + L-ascorbate-6-phosphate  (intracellular)
   Genes: TIA2EST2_02120 or TIA2EST2_02125
   KEGG R07671

4. 3-dehydro-L-gulonate-6-phosphate carboxy-lyase (MNXR3177_i), EC 4.1.1.85
   H(+) + 3-dehydro-L-gulonate 6-phosphate <-> L-xylulose 5-phosphate(2-) + CO(2)  (intracellular)
   Genes: TIA2EST2_04305 or MetaCyc_GJX4_851_MONOMER
   KEGG R07125

5. ATP:3-dehydro-L-gulonate 6-phosphotransferase (MNXR165_i), EC 2.7.1.53
   H(+) + 3-dehydro-L-gulonate 6-phosphate + ADP <-> ATP + 3-dehydro-L-gulonate  (intracellular)
   Genes: MetaCyc_GJX4_2257_MONOMER
   KEGG R07127

6. 3-Dehydro-L-gulonate:NAD+ 2-oxidoreductase (MNXR1722_i), EC 1.1.1.130
   H(+) + NADH(2-) + 2,3-diketogulonate <-> 3-dehydro-L-gulonate + NAD(+)  (intracellular)
   KEGG R02637

7. UDP-glucose:NAD+ 6-oxidoreductase (MNXR24865_i), EC 1.1.1.22
   H2O + UDP-D-glucose(2-) + 2 NAD(+) <-> 3 H(+) + 2 NADH(2-) + UDP-alpha-D-glucuronate(3-)  (intracellular)
   Genes: TIA2EST2_02895 or MetaCyc_GJX4_577_MONOMER
   KEGG R00286

Genes: TIA2EST2_04315, TIA2EST2_11320, MetaCyc_GJX4_853_MONOMER, MetaCyc_GJX4_2261_MONOMER, TIA2EST2_02895, MetaCyc_GJX4_577_MONOMER, TIA2EST2_02120, TIA2EST2_02125, TIA2EST2_04305, MetaCyc_GJX4_851_MONOMER, TIA2EST2_04310, MetaCyc_GJX4_852_MONOMER, MetaCyc_GJX4_2257_MONOMER